Tetrahydrobiopterin metabolism in Pseudomonas aeruginosa AH16
Subsystem of AGORA2 Pseudomonas aeruginosa AH16, a genome-scale metabolic model of Pseudomonas aeruginosa AH16, version 2.01. It holds 4 reactions and 6 genes.
Reactions are grouped by the subsystem they have in other AGORA2 strains.

- GTP + H2O → 7,8-dihydroneopterin 3-triphosphate(4-) + Formate + H+ in the cytoplasm. GTP Cyclohydrolase I (EC 3.5.4.16), encoded by 1208103.3.1690_2.peg or 1208103.3.2183_1.peg or 1208103.3.4902_1.peg.
- 4a-hydroxytetrahydrobiopterin → 6,7-dihydrobiopterin + H2O in the cytoplasm. Tetrahydrobiopterin-4A-Carbinolamine Dehydratase, encoded by B223_RS0104515 or WP_003085898.1.
- 6,7-dihydrobiopterin + H+ + NADH → NAD+ + 5,6,7,8-tetrahydrobiopterin in the cytoplasm. 6, 7-Dihydropteridine Reductase (EC 1.5.1.34), encoded by B223_RS0101460.
- 6,7-dihydrobiopterin + H+ + NADPH → NADP+ + 5,6,7,8-tetrahydrobiopterin in the cytoplasm. NADPH:6, 7-Dihydropteridine Oxidoreductase Ec:1.5.1.34, encoded by B223_RS0101460.

Genes: B223_RS0101460, 1208103.3.1690_2.peg, 1208103.3.2183_1.peg, 1208103.3.4902_1.peg, B223_RS0104515, WP_003085898.1